Vitamin B6 metabolism in an organism or community that the file does not name
Subsystem of sbicolor_3.1.1 (samseaver/RNASeq_Enzyme_Abundance), a genome-scale metabolic model of an organism or community that the file does not name. It holds 6 reactions and 2 genes.
The model file names no subsystems; reactions are grouped by the subsystem or pathway that their identifiers have in BiGG, VMH, KEGG or MetaCyc, so a group may be only a fragment of its pathway.

1. Pyridoxine:NADP+ 4-oxidoreductase, EC 1.1.1.65
   NADP + Pyridoxol ⇌ NADPH + H+ + Pyridoxal  (stroma)
   Genes: Sobic.001G193700

2. ATP:pyridoxal 5'-phosphotransferase, EC 2.7.1.35
   ATP + Pyridoxal ⇌ ADP + Pyridoxal phosphate + H+  (stroma)
   Genes: Sobic.008G156300

3. ATP:pyridoxal 5'-phosphotransferase, EC 2.7.1.-, 2.7.1.35
   ATP + Pyridoxol ⇌ ADP + H+ + Pyridoxine phosphate  (stroma)
   Genes: Sobic.008G156300

4. Pyridoxine 5-phosphate:oxygen oxidoreductase (deaminating), EC 1.4.3.5
   O2 + Pyridoxine phosphate → Pyridoxal phosphate + H2O2  (stroma)

5. ATP:pyridoxal 5'-phosphotransferase, EC 2.7.1.35
   ATP + PM ⇌ ADP + H+ + Pyridoxamine phosphate  (stroma)
   Genes: Sobic.008G156300

6. Pyridoxamine-5'-phosphate:oxygen oxidoreductase (deaminating), EC 1.4.3.5
   H2O + O2 + Pyridoxamine phosphate → NH3 + Pyridoxal phosphate + H2O2  (stroma)